# Aminobenzoate degradation - Pseudomonas sp. HS6
KEGG pathway pshs00627
Organism: Pseudomonas sp. HS6 (Prokaryotes > Bacteria > other Gammaproteobacteria > Pseudomonas)
Derived from the reference map by orthology, which does not show that the pathway is active here.
Class: Metabolism > Xenobiotics biodegradation and metabolism

[Reactions]
Phenol => 4-Hydroxybenzoate. 4-Hydroxybenzoate <=> Phenol + CO2 (R01238, EC 4.1.1.61). Catalysed by flavin prenyltransferase: JJN09_08355, ubiX (JJN09_22670).
Crotonoyl-CoA => (S)-3-Hydroxybutanoyl-CoA. (S)-3-Hydroxybutanoyl-CoA <=> Crotonoyl-CoA + H2O (R03026, EC 4.2.1.17). Catalysed by enoyl-CoA hydratase: JJN09_05080.
Benzonitrile => Benzoate. Benzonitrile + 2 H2O <=> Benzoate + Ammonia (R05591, EC 3.5.5.1). Catalysed by nitrilase: JJN09_06400.
Benzamide => Benzoate. Benzamide + H2O <=> Benzoate + Ammonia (R05590, EC 3.5.1.4). Catalysed by amidase: JJN09_00845, JJN09_07425, JJN09_08760.
